Vitamin B6 metabolism in an organism or community that the file does not name
Subsystem of Leaf427 (apachecolab/GEM-Generation-Pipeline), a genome-scale metabolic model of an organism or community that the file does not name. It holds 10 reactions and 9 genes.

1. Pyridoxamine kinase (PYDAMK), EC 2.7.1.35
   ATP + Pyridoxamine -> ADP + H+ + Pyridoxamine 5'-phosphate  (cytosol)
   Genes: WP_056692520.1 or WP_056700148.1

2. Pyridoxamine 5'-phosphate oxidase (PYAM5PO), EC 1.4.3.5
   H_2O + O_2 + Pyridoxamine 5'-phosphate -> Hydrogen peroxide + Ammonium + Pyridoxal 5'-phosphate  (cytosol)
   Genes: WP_056695033.1

3. Pyridoxine kinase (PYDXNK), EC 2.7.1.35
   ATP + Pyridoxine -> ADP + H+ + Pyridoxine 5'-phosphate  (cytosol)
   Genes: WP_056692520.1 or WP_056700148.1

4. Pyridoxine 5'-phosphate oxidase (PDX5POi), EC 1.4.3.5
   O_2 + Pyridoxine 5'-phosphate -> Hydrogen peroxide + Pyridoxal 5'-phosphate  (cytosol)
   Genes: WP_056695033.1

5. Pyridoxine oxidase (PYDXNO), EC 1.1.3.12, 1.4.3.5
   O_2 + Pyridoxine -> Hydrogen peroxide + Pyridoxal  (cytosol)
   Genes: WP_056695033.1

6. 4-Hydroxy-L-threonine synthase (4HTHRS), EC 4.2.3.1
   H_2O + O-Phospho-4-hydroxy-L-threonine -> 4-Hydroxy-L-threonine + Phosphate  (cytosol)
   Genes: WP_056699776.1

7. Erythrose 4-phosphate dehydrogenase (E4PD), EC 1.2.1.72
   D-Erythrose 4-phosphate + H_2O + NAD+ <-> 4-Phospho-D-erythronate + 2 H+ + NADH  (cytosol)
   Genes: WP_056696887.1

8. Erythronate 4-phosphate (4per) dehydrogenase (PERD), EC 1.1.1.290
   4-Phospho-D-erythronate + NAD+ <-> H+ + NADH + 2-Oxo-3-hydroxy-4-phosphobutanoate  (cytosol)
   Genes: WP_056696947.1

9. O-Phospho-4-hydroxy-L-threonine:2-oxoglutarate aminotransferase (OHPBAT), EC 2.6.1.52
   L-Glutamate + 2-Oxo-3-hydroxy-4-phosphobutanoate <-> 2-Oxoglutarate + O-Phospho-4-hydroxy-L-threonine  (cytosol)

10. Pyridoxine 5'-phosphate synthase (PDX5PS)
   1-deoxy-D-xylulose 5-phosphate + NAD+ + O-Phospho-4-hydroxy-L-threonine -> CO_2 + 2 H_2O + H+ + NADH + Pyridoxine 5'-phosphate + Phosphate  (cytosol)
   Genes: WP_056697927.1 or (WP_056690369.1 and WP_056697927.1) or (WP_056697927.1 and WP_056699153.1)